# Fatty acid metabolism - Hydrogenobacter thermophilus
KEGG pathway hte01212
Organism: Hydrogenobacter thermophilus (Prokaryotes > Bacteria > Aquificota > Hydrogenobacter)
The steps and any description are KEGG's general ones. This genome's genes are matched to them by orthology.
Class: Pathway map

## Fatty acid biosynthesis, elongation (module M00083, complete in this genome)
1. Acetyl-[acyl-carrier protein] + Malonyl-[acyl-carrier protein] => Acetoacetyl-[acp]. Acetyl-[acyl-carrier protein] + Malonyl-[acyl-carrier protein] <=> Acetoacetyl-[acp] + CO2 + Acyl-carrier protein (R04355, EC 2.3.1.179). Catalysed by 3-oxoacyl-[acyl-carrier-protein] synthase II: Hydth_0243.
2. Acetoacetyl-[acp] => (3R)-3-Hydroxybutanoyl-[acyl-carrier protein]. (3R)-3-Hydroxybutanoyl-[acyl-carrier protein] + NADP+ <=> Acetoacetyl-[acp] + NADPH + H+ (R04533, EC 1.1.1.100). Catalysed by 3-oxoacyl-[acyl-carrier protein] reductase: Hydth_0486.
3. (3R)-3-Hydroxybutanoyl-[acyl-carrier protein] => But-2-enoyl-[acyl-carrier protein]. (3R)-3-Hydroxybutanoyl-[acyl-carrier protein] <=> But-2-enoyl-[acyl-carrier protein] + H2O (R04428, EC 4.2.1.59). Catalysed by 3-hydroxyacyl-[acyl-carrier-protein] dehydratase: Hydth_0629.
4. But-2-enoyl-[acyl-carrier protein] => Butyryl-[acp]. Butyryl-[acp] + NAD+ <=> But-2-enoyl-[acyl-carrier protein] + NADH + H+ (R04429, EC 1.3.1.9). Catalysed by enoyl-[acyl-carrier protein] reductase I: Hydth_0010. Alternatively: Butyryl-[acp] + NADP+ <=> But-2-enoyl-[acyl-carrier protein] + NADPH + H+ (R04430, EC 1.3.1.10). Catalysed by enoyl-[acyl-carrier protein] reductase I: Hydth_0010.
5. Butyryl-[acp] + Malonyl-[acyl-carrier protein] => 3-Oxohexanoyl-[acp]. Butyryl-[acp] + Malonyl-[acyl-carrier protein] <=> 3-Oxohexanoyl-[acp] + CO2 + Acyl-carrier protein (R04952, EC 2.3.1.179). Catalysed by 3-oxoacyl-[acyl-carrier-protein] synthase II: Hydth_0243.
6. 3-Oxohexanoyl-[acp] => (3R)-3-Hydroxyhexanoyl-[acyl-carrier protein]. (3R)-3-Hydroxyhexanoyl-[acyl-carrier protein] + NADP+ <=> 3-Oxohexanoyl-[acp] + NADPH + H+ (R04953, EC 1.1.1.100). Catalysed by 3-oxoacyl-[acyl-carrier protein] reductase: Hydth_0486.
7. (3R)-3-Hydroxyhexanoyl-[acyl-carrier protein] => trans-Hex-2-enoyl-[acp]. (3R)-3-Hydroxyhexanoyl-[acyl-carrier protein] <=> trans-Hex-2-enoyl-[acp] + H2O (R04954, EC 4.2.1.59). Catalysed by 3-hydroxyacyl-[acyl-carrier-protein] dehydratase: Hydth_0629.
8. trans-Hex-2-enoyl-[acp] => Hexanoyl-[acp]. Hexanoyl-[acp] + NAD+ <=> trans-Hex-2-enoyl-[acp] + NADH + H+ (R04955, EC 1.3.1.9). Catalysed by enoyl-[acyl-carrier protein] reductase I: Hydth_0010. Alternatively: Hexanoyl-[acp] + NADP+ <=> trans-Hex-2-enoyl-[acp] + NADPH + H+ (R04956, EC 1.3.1.10). Catalysed by enoyl-[acyl-carrier protein] reductase I: Hydth_0010.
9. Hexanoyl-[acp] + Malonyl-[acyl-carrier protein] => 3-Oxooctanoyl-[acp]. Hexanoyl-[acp] + Malonyl-[acyl-carrier protein] <=> 3-Oxooctanoyl-[acp] + CO2 + Acyl-carrier protein (R04957, EC 2.3.1.179). Catalysed by 3-oxoacyl-[acyl-carrier-protein] synthase II: Hydth_0243.
10. 3-Oxooctanoyl-[acp] => (3R)-3-Hydroxyoctanoyl-[acyl-carrier protein]. (3R)-3-Hydroxyoctanoyl-[acyl-carrier protein] + NADP+ <=> 3-Oxooctanoyl-[acp] + NADPH + H+ (R04536, EC 1.1.1.100). Catalysed by 3-oxoacyl-[acyl-carrier protein] reductase: Hydth_0486.
11. (3R)-3-Hydroxyoctanoyl-[acyl-carrier protein] => trans-Oct-2-enoyl-[acp]. (3R)-3-Hydroxyoctanoyl-[acyl-carrier protein] <=> trans-Oct-2-enoyl-[acp] + H2O (R04537, EC 4.2.1.59). Catalysed by 3-hydroxyacyl-[acyl-carrier-protein] dehydratase: Hydth_0629.
12. trans-Oct-2-enoyl-[acp] => Octanoyl-[acp]. Octanoyl-[acp] + NAD+ <=> trans-Oct-2-enoyl-[acp] + NADH + H+ (R04958, EC 1.3.1.9). Catalysed by enoyl-[acyl-carrier protein] reductase I: Hydth_0010. Alternatively: Octanoyl-[acp] + NADP+ <=> trans-Oct-2-enoyl-[acp] + NADPH + H+ (R04959, EC 1.3.1.10). Catalysed by enoyl-[acyl-carrier protein] reductase I: Hydth_0010.
13. Octanoyl-[acp] + Malonyl-[acyl-carrier protein] => 3-Oxodecanoyl-[acp]. Octanoyl-[acp] + Malonyl-[acyl-carrier protein] <=> 3-Oxodecanoyl-[acp] + CO2 + Acyl-carrier protein (R04960, EC 2.3.1.179). Catalysed by 3-oxoacyl-[acyl-carrier-protein] synthase II: Hydth_0243.
14. 3-Oxodecanoyl-[acp] => (3R)-3-Hydroxydecanoyl-[acyl-carrier protein]. (3R)-3-Hydroxydecanoyl-[acyl-carrier protein] + NADP+ <=> 3-Oxodecanoyl-[acp] + NADPH (R04534, EC 1.1.1.100). Catalysed by 3-oxoacyl-[acyl-carrier protein] reductase: Hydth_0486.
15. (3R)-3-Hydroxydecanoyl-[acyl-carrier protein] => trans-Dec-2-enoyl-[acp]. (3R)-3-Hydroxydecanoyl-[acyl-carrier protein] <=> trans-Dec-2-enoyl-[acp] + H2O (R04535, EC 4.2.1.59). Catalysed by 3-hydroxyacyl-[acyl-carrier-protein] dehydratase: Hydth_0629.
16. trans-Dec-2-enoyl-[acp] => Decanoyl-[acp]. Decanoyl-[acp] + NAD+ <=> trans-Dec-2-enoyl-[acp] + NADH + H+ (R04961, EC 1.3.1.9). Catalysed by enoyl-[acyl-carrier protein] reductase I: Hydth_0010. Alternatively: Decanoyl-[acp] + NADP+ <=> trans-Dec-2-enoyl-[acp] + NADPH + H+ (R04962, EC 1.3.1.10). Catalysed by enoyl-[acyl-carrier protein] reductase I: Hydth_0010.
17. Decanoyl-[acp] + Malonyl-[acyl-carrier protein] => 3-Oxododecanoyl-[acp]. Decanoyl-[acp] + Malonyl-[acyl-carrier protein] <=> 3-Oxododecanoyl-[acp] + CO2 + Acyl-carrier protein (R04963, EC 2.3.1.179). Catalysed by 3-oxoacyl-[acyl-carrier-protein] synthase II: Hydth_0243.
18. 3-Oxododecanoyl-[acp] => (3R)-3-Hydroxydodecanoyl-[acyl-carrier protein]. (3R)-3-Hydroxydodecanoyl-[acyl-carrier protein] + NADP+ <=> 3-Oxododecanoyl-[acp] + NADPH + H+ (R04964, EC 1.1.1.100). Catalysed by 3-oxoacyl-[acyl-carrier protein] reductase: Hydth_0486.
19. (3R)-3-Hydroxydodecanoyl-[acyl-carrier protein] => trans-Dodec-2-enoyl-[acp]. (3R)-3-Hydroxydodecanoyl-[acyl-carrier protein] <=> trans-Dodec-2-enoyl-[acp] + H2O (R04965, EC 4.2.1.59). Catalysed by 3-hydroxyacyl-[acyl-carrier-protein] dehydratase: Hydth_0629.
20. trans-Dodec-2-enoyl-[acp] => Dodecanoyl-[acyl-carrier protein]. Dodecanoyl-[acyl-carrier protein] + NAD+ <=> trans-Dodec-2-enoyl-[acp] + NADH + H+ (R04724, EC 1.3.1.9). Catalysed by enoyl-[acyl-carrier protein] reductase I: Hydth_0010. Alternatively: Dodecanoyl-[acyl-carrier protein] + NADP+ <=> trans-Dodec-2-enoyl-[acp] + NADPH + H+ (R04725, EC 1.3.1.10). Catalysed by enoyl-[acyl-carrier protein] reductase I: Hydth_0010.
21. Dodecanoyl-[acyl-carrier protein] + Malonyl-[acyl-carrier protein] => 3-Oxotetradecanoyl-[acp]. Dodecanoyl-[acyl-carrier protein] + Malonyl-[acyl-carrier protein] <=> 3-Oxotetradecanoyl-[acp] + CO2 + Acyl-carrier protein (R04726, EC 2.3.1.179). Catalysed by 3-oxoacyl-[acyl-carrier-protein] synthase II: Hydth_0243.
22. 3-Oxotetradecanoyl-[acp] => (3R)-3-Hydroxytetradecanoyl-[acyl-carrier protein]. (3R)-3-Hydroxytetradecanoyl-[acyl-carrier protein] + NADP+ <=> 3-Oxotetradecanoyl-[acp] + NADPH + H+ (R04566, EC 1.1.1.100). Catalysed by 3-oxoacyl-[acyl-carrier protein] reductase: Hydth_0486.
23. (3R)-3-Hydroxytetradecanoyl-[acyl-carrier protein] => trans-Tetradec-2-enoyl-[acp]. (3R)-3-Hydroxytetradecanoyl-[acyl-carrier protein] <=> trans-Tetradec-2-enoyl-[acp] + H2O (R04568, EC 4.2.1.59). Catalysed by 3-hydroxyacyl-[acyl-carrier-protein] dehydratase: Hydth_0629.
24. trans-Tetradec-2-enoyl-[acp] => Tetradecanoyl-[acp]. Tetradecanoyl-[acp] + NAD+ <=> trans-Tetradec-2-enoyl-[acp] + NADH + H+ (R04966, EC 1.3.1.9). Catalysed by enoyl-[acyl-carrier protein] reductase I: Hydth_0010. Alternatively: Tetradecanoyl-[acp] + NADP+ <=> trans-Tetradec-2-enoyl-[acp] + NADPH + H+ (R04967, EC 1.3.1.10). Catalysed by enoyl-[acyl-carrier protein] reductase I: Hydth_0010.
25. Tetradecanoyl-[acp] + Malonyl-[acyl-carrier protein] => 3-Oxohexadecanoyl-[acp]. Tetradecanoyl-[acp] + Malonyl-[acyl-carrier protein] <=> 3-Oxohexadecanoyl-[acp] + CO2 + Acyl-carrier protein (R04968, EC 2.3.1.179). Catalysed by 3-oxoacyl-[acyl-carrier-protein] synthase II: Hydth_0243.
26. 3-Oxohexadecanoyl-[acp] => (3R)-3-Hydroxypalmitoyl-[acyl-carrier protein]. (3R)-3-Hydroxypalmitoyl-[acyl-carrier protein] + NADP+ <=> 3-Oxohexadecanoyl-[acp] + NADPH + H+ (R04543, EC 1.1.1.100). Catalysed by 3-oxoacyl-[acyl-carrier protein] reductase: Hydth_0486.
27. (3R)-3-Hydroxypalmitoyl-[acyl-carrier protein] => trans-Hexadec-2-enoyl-[acp]. (3R)-3-Hydroxypalmitoyl-[acyl-carrier protein] <=> trans-Hexadec-2-enoyl-[acp] + H2O (R04544, EC 4.2.1.59). Catalysed by 3-hydroxyacyl-[acyl-carrier-protein] dehydratase: Hydth_0629.
28. trans-Hexadec-2-enoyl-[acp] => Hexadecanoyl-[acp]. Hexadecanoyl-[acp] + NAD+ <=> trans-Hexadec-2-enoyl-[acp] + NADH + H+ (R04969, EC 1.3.1.9). Catalysed by enoyl-[acyl-carrier protein] reductase I: Hydth_0010. Alternatively: Hexadecanoyl-[acp] + NADP+ <=> trans-Hexadec-2-enoyl-[acp] + NADPH + H+ (R04970, EC 1.3.1.10). Catalysed by enoyl-[acyl-carrier protein] reductase I: Hydth_0010.

## Fatty acid biosynthesis, initiation (module M00082, complete in this genome)
1. Acetyl-CoA => Malonyl-CoA. ATP + Acetyl-CoA + HCO3- <=> ADP + Orthophosphate + Malonyl-CoA (R00742, EC 6.4.1.2). Catalysed by acetyl-CoA carboxylase, biotin carboxylase subunit: Hydth_1899; acetyl-CoA carboxylase carboxyl transferase subunit alpha: Hydth_0259; acetyl-CoA carboxylase carboxyl transferase subunit beta: Hydth_1611; acetyl-CoA carboxylase biotin carboxyl carrier protein: Hydth_1690.
2. Malonyl-CoA => Malonyl-[acyl-carrier protein]. Malonyl-CoA + Acyl-carrier protein <=> CoA + Malonyl-[acyl-carrier protein] (R01626, EC 2.3.1.39). Catalysed by [acyl-carrier-protein] S-malonyltransferase: Hydth_0472.
3. From the substrate of step 1: Acetyl-CoA => Acetyl-[acyl-carrier protein]. Reaction R01624. No gene is listed for this step.
4. Acetyl-[acyl-carrier protein] + Malonyl-[acyl-carrier protein] => Acetoacetyl-[acp]. Reaction R04355 (Hydth_0243), as in step 1 of module M00083.
Alternative to steps 3-4: Acetyl-CoA + Malonyl-[acyl-carrier protein] => Acetoacetyl-[acp]. Acetyl-CoA + Malonyl-[acyl-carrier protein] <=> Acetoacetyl-[acp] + CoA + CO2 (R10707, EC 2.3.1.180). Catalysed by 3-oxoacyl-[acyl-carrier-protein] synthase III: Hydth_0803.

## Further reactions
Hexadecanoic acid => Palmitoyl-CoA. ATP + Hexadecanoic acid + CoA <=> AMP + Palmitoyl-CoA + Diphosphate (R01280, EC 6.2.1.3). Catalysed by long-chain-fatty-acid---CoA ligase: Hydth_0201.
Hexadecanoyl-[acp] => 3-Oxostearoyl-[acp]. Hexadecanoyl-[acp] + Malonyl-[acyl-carrier protein] <=> 3-Oxostearoyl-[acp] + Acyl-carrier protein + CO2 (R07762, EC 2.3.1.179). Catalysed by 3-oxoacyl-[acyl-carrier-protein] synthase II: Hydth_0243.
3-Oxostearoyl-[acp] => (3R)-3-Hydroxyoctadecanoyl-[acyl-carrier protein]. 3-Oxostearoyl-[acp] + NADPH + H+ <=> (3R)-3-Hydroxyoctadecanoyl-[acyl-carrier protein] + NADP+ (R07763, EC 1.1.1.100). Catalysed by 3-oxoacyl-[acyl-carrier protein] reductase: Hydth_0486.
(3R)-3-Hydroxyoctadecanoyl-[acyl-carrier protein] => (2E)-Octadecenoyl-[acp]. (3R)-3-Hydroxyoctadecanoyl-[acyl-carrier protein] <=> (2E)-Octadecenoyl-[acp] + H2O (R07764, EC 2.3.1.-, 4.2.1.-). Catalysed by 3-hydroxyacyl-[acyl-carrier-protein] dehydratase: Hydth_0629.
(2E)-Octadecenoyl-[acp] => Octadecanoyl-[acyl-carrier protein]. (2E)-Octadecenoyl-[acp] + NADH + H+ <=> Octadecanoyl-[acyl-carrier protein] + NAD+ (R07765, EC 1.3.1.9). Catalysed by enoyl-[acyl-carrier protein] reductase I: Hydth_0010.

## Modules complete in this genome
beta-Oxidation, acyl-CoA synthesis (M00086)
Fatty acid biosynthesis, initiation (M00082)
Fatty acid biosynthesis, elongation (M00083)
